B_longum_NCC2705 (cumbof/muODE): L-methionine degradation I (to L-homocysteine)
Organism: an organism or community that the file does not name
4 reactions and 2 genes.

reaction | equation | compartment | EC | gene rule | PMID
ATP:L-methionine S-adenosyltransferase | H2O + ATP + L-Methionine -> H+ + Phosphate + PPi + S-Adenosyl-L-methionine | cytosol | 2.5.1.6 | NC_004307_2_1803 | -
S-Adenosyl-L-homocysteine hydrolase | H2O + S-Adenosyl-homocysteine <-> Homocysteine + Adenosine | cytosol | 3.13.2.1 | NC_004307_2_812 | -
Se-Adenosylselenohomocysteine hydrolase | H2O + Se-Adenosylselenohomocysteine <-> Adenosine + Selenohomocysteine | cytosol | 3.13.2.1 | NC_004307_2_812 | -
ATP:L-selenomethione S-adenosyltransferase | H2O + ATP + Selenomethionine -> H+ + Phosphate + PPi + Se-Adenosylselenomethionine | cytosol | 2.5.1.6 | NC_004307_2_1803 | -